Path2Models BMID000000141650: C5-Branched dibasic acid metabolism
Organism: Cyanothece sp. (strain PCC 8801)
5 reactions and 11 genes.
The model assigns no subsystems; reactions are grouped by the KEGG pathway of their KEGG reaction, so a group may be only a fragment of its pathway. Arrows are two-way because the pipeline did not curate directions.

- H2O + citraconate(2-) ⇌ D-erythro-3-methylmalate(2-) in the intracellular. R03898 (EC 4.2.1.35), encoded by PCC8801_0217 or PCC8801_3761.
- NADH(2-) + CO(2) + 2-oxobutanoate ⇌ D-erythro-3-methylmalate(2-) + NAD(+) in the intracellular. (2R,3S)-3-methylmalate:NAD+ oxidoreductase (EC 1.1.1.85, 1.1.1.n5), encoded by PCC8801_0340.
- H2O + citraconate(2-) ⇌ D-citramalate(2-) in the intracellular. (R)-2-Methylmalate hydro-lyase (EC 4.2.1.35), encoded by PCC8801_0217 or PCC8801_3761.
- H(+) + 2 pyruvate ⇌ CO(2) + 2-acetyllactate in the intracellular. pyruvate:pyruvate acetaldehydetransferase (decarboxylating) (EC 2.2.1.6, 4.1.3.18), encoded by PCC8801_0902 or PCC8801_2457 or PCC8801_4168 or MetaCyc_GHLK_909_MONOMER or MetaCyc_GHLK_2482_MONOMER or MetaCyc_GHLK_4219_MONOMER.
- CoA + itaconate(2-) + ATP ⇌ itaconyl-CoA(5-) + ADP + phosphate in the intracellular. Itaconate:CoA ligase (ADP-forming) (EC 6.2.1.5), encoded by PCC8801_0526 or PCC8801_1189.

Genes: PCC8801_0217, PCC8801_3761, PCC8801_0340, PCC8801_0902, PCC8801_2457, PCC8801_4168, MetaCyc_GHLK_909_MONOMER, MetaCyc_GHLK_2482_MONOMER, MetaCyc_GHLK_4219_MONOMER, PCC8801_0526, PCC8801_1189